Transport, Inner Membrane in an organism or community that the file does not name (part 1 of 2)
Subsystem of SRR9274800.asm1 (Gibbons-Lab/2021_microbiome_course_data), a genome-scale metabolic model of an organism or community that the file does not name. It holds 187 reactions and 93 genes.
The model file names no subsystems; reactions are grouped by the subsystem or pathway that their identifiers have in BiGG, VMH, KEGG or MetaCyc, so a group may be only a fragment of its pathway.

reaction | equation | compartment | EC | gene rule | PMID
12DGR140tipp: 1,2 diacylglycerol transport via flipping (periplasm to cytoplasm, n-C14:0) | 1,2-Diacyl-sn-glycerol (ditetradecanoyl, n-C14:0) [periplasm] => 1,2-Diacyl-sn-glycerol (ditetradecanoyl, n-C14:0) [cytosol] | several | - | - | -
12DGR141tipp: 1,2 diacylglycerol transport via flipping (periplasm to cytoplasm, n-C14:1) | 1,2-Diacyl-sn-glycerol (ditetradec-7-enoyl, n-C14:1) [periplasm] => 1,2-Diacyl-sn-glycerol (ditetradec-7-enoyl, n-C14:1) [cytosol] | several | - | - | -
12DGR160tipp: 1,2 diacylglycerol transport via flipping (periplasm to cytoplasm, n-C16:0) | 1,2-Diacyl-sn-glycerol (dihexadecanoyl, n-C16:0) [periplasm] => 1,2-Diacyl-sn-glycerol (dihexadecanoyl, n-C16:0) [cytosol] | several | - | - | -
12DGR161tipp: 1,2 diacylglycerol transport via flipping (periplasm to cytoplasm, n-C16:1) | 1,2-Diacyl-sn-glycerol (dihexadec-9-enoyl, n-C16:1) [periplasm] => 1,2-Diacyl-sn-glycerol (dihexadec-9-enoyl, n-C16:1) [cytosol] | several | - | - | -
12DGR180tipp: 1,2 diacylglycerol transport via flipping (periplasm to cytoplasm, n-C18:0) | 1,2-Diacyl-sn-glycerol (dioctadecanoyl, n-C18:0) [periplasm] => 1,2-Diacyl-sn-glycerol (dioctadecanoyl, n-C18:0) [cytosol] | several | - | - | -
12DGR181tipp: 1,2 diacylglycerol transport via flipping (periplasm to cytoplasm, n-C18:1) | 1,2-Diacyl-sn-glycerol (dioctadec-11-enoyl, n-C18:1) [periplasm] => 1,2-Diacyl-sn-glycerol (dioctadec-11-enoyl, n-C18:1) [cytosol] | several | - | - | -
25DKGLCNt2rpp: 2 5 diketo D gluconate transport via proton symport  reversible  periplasm | 2,5-diketo-D-gluconate [periplasm] + H+ [periplasm] => 2,5-diketo-D-gluconate [cytosol] + H+ [cytosol] | several | - | - | -
2AGPE120tipp: 2-Acyl-sn-glycero-3-phosphoethanolamine (n-C12:0) transporter via facilitated diffusion (periplasm) | 2-Acyl-sn-glycero-3-phosphoethanolamine (n-C12:0) [periplasm] => 2-Acyl-sn-glycero-3-phosphoethanolamine (n-C12:0) [cytosol] | several | - | - | -
2AGPE140tipp: 2-Acyl-sn-glycero-3-phosphoethanolamine (n-C14:0) transporter via facilitated diffusion (periplasm) | 2-Acyl-sn-glycero-3-phosphoethanolamine (n-C14:0) [periplasm] => 2-Acyl-sn-glycero-3-phosphoethanolamine (n-C14:0) [cytosol] | several | - | - | -
2AGPE141tipp: 2-Acyl-sn-glycero-3-phosphoethanolamine (n-C14:1) transporter via facilitated diffusion (periplasm) | 2-Acyl-sn-glycero-3-phosphoethanolamine (n-C14:1) [periplasm] => 2-Acyl-sn-glycero-3-phosphoethanolamine (n-C14:1) [cytosol] | several | - | - | -
2AGPE160tipp: 2-Acyl-sn-glycero-3-phosphoethanolamine (n-C16:0) transporter via facilitated diffusion (periplasm) | 2-Acyl-sn-glycero-3-phosphoethanolamine (n-C16:0) [periplasm] => 2-Acyl-sn-glycero-3-phosphoethanolamine (n-C16:0) [cytosol] | several | - | - | -
2AGPE161tipp: 2-Acyl-sn-glycero-3-phosphoethanolamine (n-C16:1) transporter via facilitated diffusion (periplasm) | 2-Acyl-sn-glycero-3-phosphoethanolamine (n-C16:1) [periplasm] => 2-Acyl-sn-glycero-3-phosphoethanolamine (n-C16:1) [cytosol] | several | - | - | -
2AGPE180tipp: 2-Acyl-sn-glycero-3-phosphoethanolamine (n-C18:0) transporter via facilitated diffusion (periplasm) | 2-Acyl-sn-glycero-3-phosphoethanolamine (n-C18:0) [periplasm] => 2-Acyl-sn-glycero-3-phosphoethanolamine (n-C18:0) [cytosol] | several | - | - | -
2AGPE181tipp: 2-Acyl-sn-glycero-3-phosphoethanolamine (n-C18:1) transporter via facilitated diffusion (periplasm) | 2-Acyl-sn-glycero-3-phosphoethanolamine (n-C18:1) [periplasm] => 2-Acyl-sn-glycero-3-phosphoethanolamine (n-C18:1) [cytosol] | several | - | - | -
2AGPG120tipp: 2-Acyl-sn-glycero-3-phosphoglycerol (n-C12:0) transporter via facilitated diffusion (periplasm) | 2-Acyl-sn-glycero-3-phosphoglycerol (n-C12:0) [periplasm] => 2-Acyl-sn-glycero-3-phosphoglycerol (n-C12:0) [cytosol] | several | - | - | -
2AGPG140tipp: 2-Acyl-sn-glycero-3-phosphoglycerol (n-C14:0) transporter via facilitated diffusion (periplasm) | 2-Acyl-sn-glycero-3-phosphoglycerol (n-C14:0) [periplasm] => 2-Acyl-sn-glycero-3-phosphoglycerol (n-C14:0) [cytosol] | several | - | - | -
2AGPG141tipp: 2-Acyl-sn-glycero-3-phosphoglycerol (n-C14:1) transporter via facilitated diffusion (periplasm) | 2-Acyl-sn-glycero-3-phosphoglycerol (n-C14:1) [periplasm] => 2-Acyl-sn-glycero-3-phosphoglycerol (n-C14:1) [cytosol] | several | - | - | -
2AGPG160tipp: 2-Acyl-sn-glycero-3-phosphoglycerol (n-C16:0) transporter via facilitated diffusion (periplasm) | 2-Acyl-sn-glycero-3-phosphoglycerol (n-C16:0) [periplasm] => 2-Acyl-sn-glycero-3-phosphoglycerol (n-C16:0) [cytosol] | several | - | - | -
2AGPG161tipp: 2-Acyl-sn-glycero-3-phosphoglycerol (n-C16:1) transporter via facilitated diffusion (periplasm) | 2-Acyl-sn-glycero-3-phosphoglycerol (n-C16:1) [periplasm] => 2-Acyl-sn-glycero-3-phosphoglycerol (n-C16:1) [cytosol] | several | - | - | -
2AGPG180tipp: 2-Acyl-sn-glycero-3-phosphoglycerol (n-C18:0) transporter via facilitated diffusion (periplasm) | 2-Acyl-sn-glycero-3-phosphoglycerol (n-C18:0) [periplasm] => 2-Acyl-sn-glycero-3-phosphoglycerol (n-C18:0) [cytosol] | several | - | - | -
2AGPG181tipp: 2-Acyl-sn-glycero-3-phosphoglycerol (n-C18:1) transporter via facilitated diffusion (periplasm) | 2-Acyl-sn-glycero-3-phosphoglycerol (n-C18:1) [periplasm] => 2-Acyl-sn-glycero-3-phosphoglycerol (n-C18:1) [cytosol] | several | - | - | -
ABUTt2pp: 4-aminobutyrate transport in via proton symport (periplasm) | 4-Aminobutanoate [periplasm] + H+ [periplasm] => 4-Aminobutanoate [cytosol] + H+ [cytosol] | several | - | k141_27_5 | -
ACGAptspp: N-Acetyl-D-glucosamine transport via PEP:Pyr PTS  (periplasm) | N-Acetyl-D-glucosamine [periplasm] + Phosphoenolpyruvate [cytosol] => N-Acetyl-D-glucosamine 6-phosphate [cytosol] + Pyruvate [cytosol] | several | - | k141_16_137 or k141_41_49 or (k141_16_137 and k141_41_49) | -
ADEt2rpp: Adenine transport via proton symport (reversible) (periplasm) | Adenine [periplasm] + H+ [periplasm] => Adenine [cytosol] + H+ [cytosol] | several | - | k141_45_13 or k141_47_80 | -
AEPabcpp: AEP transport via ABC system periplasm | 2-Aminoethylphosphonate [periplasm] + ATP [cytosol] + H2O [cytosol] => 2-Aminoethylphosphonate [cytosol] + ADP [cytosol] + H+ [cytosol] + Phosphate [cytosol] | several | - | k141_41_100 or k141_46_23 | -
AKGt2rpp: 2-oxoglutarate reversible transport via symport (periplasm) | 2-Oxoglutarate [periplasm] + H+ [periplasm] => 2-Oxoglutarate [cytosol] + H+ [cytosol] | several | - | k141_83_41 | -
ALAALAabcpp: D-alanyl-D-alanine (DalaDala) transport via ABC system (periplasm) | D-Alanyl-D-alanine [periplasm] + ATP [cytosol] + H2O [cytosol] => ADP [cytosol] + D-Alanyl-D-alanine [cytosol] + H+ [cytosol] + Phosphate [cytosol] | several | - | (k141_63_16 and k141_63_17) or (k141_34_102 and k141_63_16 and k141_63_17) or (k141_34_100 and k141_34_102 and k141_34_60 and k141_34_61) or (k141_34_102 and k141_34_60 and k141_34_61 and k141_63_17) or (k141_34_102 and k141_34_61 and k141_47_85 and k141_63_18) or (k141_34_100 and k141_34_102 and k141_34_60 and k141_34_61 and k141_34_63) or (k141_34_102 and k141_34_61 and k141_47_85 and k141_63_14 and k141_63_18) | -
ARBTptspp: Arbutin transport via PEP:Pyr PTS (periplasm) | Arbutin [periplasm] + Phosphoenolpyruvate [cytosol] => Arbutin 6-phosphate [cytosol] + Pyruvate [cytosol] | several | - | k141_41_49 or (k141_16_137 and k141_41_49) | -
ASNt2rpp: L-asparagine reversible transport via proton symport (periplasm) | L-Asparagine [periplasm] + H+ [periplasm] => L-Asparagine [cytosol] + H+ [cytosol] | several | - | k141_39_39 | -
ASPabcpp: L-aspartate transport via ABC system (periplasm) | L-Aspartate [periplasm] + ATP [cytosol] + H2O [cytosol] => ADP [cytosol] + L-Aspartate [cytosol] + H+ [cytosol] + Phosphate [cytosol] | several | 3.6.3.21 | (k141_63_57 and k141_83_48) or (k141_83_48 and k141_83_50) or (k141_44_33 and k141_83_48 and k141_83_50) or (k141_63_57 and k141_83_48 and k141_83_50) | -
ASPtpp: L-aspartate uptake via facillitated diffusion | L-Aspartate [periplasm] <=> L-Aspartate [cytosol] | several | - | - | -
BALAt2pp: Beta-alanine transport in via proton symport (periplasm) | Beta-Alanine [periplasm] + H+ [periplasm] => Beta-Alanine [cytosol] + H+ [cytosol] | several | - | k141_20_36 or k141_27_5 | -
CA2abcpp: Calcium transport via ABC system (periplasm) | ATP [cytosol] + Calcium [periplasm] + H2O [cytosol] => ADP [cytosol] + Calcium [cytosol] + H+ [cytosol] + Phosphate [cytosol] | several | 3.6.3.8 | k141_34_54 or k141_71_1 | -
CADVtpp: Lysine/Cadaverine antiporter (periplasm) | 1,5-Diaminopentane [cytosol] + H+ [periplasm] + L-Lysine [periplasm] => 1,5-Diaminopentane [periplasm] + H+ [cytosol] + L-Lysine [cytosol] | several | - | - | -
CELBpts: Cellobiose transport via PEPPyr PTS | Cellobiose [extracellular space] + Phosphoenolpyruvate [cytosol] => 6-Phospho-beta-D-glucosyl-(1,4)-D-glucose [cytosol] + Pyruvate [cytosol] | several | - | k141_41_49 or (k141_16_137 and k141_41_49) | -
CGLYabcpp: L-Cysteinylglycine (Cys-Gly) transport via ABC system (periplasm) | ATP [cytosol] + Cys Gly [periplasm] + H2O [cytosol] => ADP [cytosol] + Cys Gly [cytosol] + H+ [cytosol] + Phosphate [cytosol] | several | - | (k141_34_100 and k141_34_102 and k141_34_60 and k141_34_61) or (k141_34_102 and k141_34_60 and k141_34_61 and k141_63_17) or (k141_34_102 and k141_34_61 and k141_47_85 and k141_63_18) or (k141_34_100 and k141_34_102 and k141_34_60 and k141_34_61 and k141_34_63) or (k141_34_102 and k141_34_61 and k141_47_85 and k141_63_14 and k141_63_18) | -
CHLabcpp: Choline transport via ABC system (periplasm) | ATP [cytosol] + Choline [periplasm] + H2O [cytosol] => ADP [cytosol] + Choline [cytosol] + H+ [cytosol] + Phosphate [cytosol] | several | - | k141_40_32 | -
CITt_kt: Citrate proton symport periplasm | Citrate [periplasm] + H+ [periplasm] => Citrate [cytosol] + H+ [cytosol] | several | - | k141_82_59 or k141_83_41 | -
CO2tpp: CO2 transporter via diffusion (periplasm) | CO2 [periplasm] <=> CO2 [cytosol] | several | - | none (spontaneous) | -
CREATtpp: Creatine transport via proton symport  reversible  periplasm | Creatine cytosol [periplasm] + H+ [periplasm] => Creatine cytosol [cytosol] + H+ [cytosol] | several | - | k141_83_41 | -
CTBTabcpp: Crotonobetaine transport via ABC system (periplasm) | ATP [cytosol] + Crotonobetaine [periplasm] + H2O [cytosol] => ADP [cytosol] + Crotonobetaine [cytosol] + H+ [cytosol] + Phosphate [cytosol] | several | - | k141_1_8 | -
CTBTt2rpp: Cronobetaine outward transport (H+ antiport) | Crotonobetaine [periplasm] + H+ [periplasm] <=> Crotonobetaine [cytosol] + H+ [cytosol] | several | - | k141_83_41 | -
CUabcpp: Copper transport via ABC system (periplasm) | ATP [cytosol] + Copper [periplasm] + H2O [cytosol] => ADP [cytosol] + Copper [cytosol] + H+ [cytosol] + Phosphate [cytosol] | several | 3.6.3.4 | k141_41_51 or (k141_63_177 and k141_63_178) | -
Cotpp: Co transport via diffusion (periplasm to cytosol) | Carbon monoxide [periplasm] <=> Carbon monoxide [cytosol] | several | - | none (spontaneous) | -
DALAabcpp: D-alanine transport via ABC peptide transporter | D-Alanine [periplasm] + ATP [cytosol] + H2O [cytosol] => ADP [cytosol] + D-Alanine [cytosol] + H+ [cytosol] + Phosphate [cytosol] | several | - | k141_16_44 and k141_16_45 and k141_16_46 and k141_16_47 | -
DALAt2pp: D-alanine transport in via proton symport (periplasm) | D-Alanine [periplasm] + H+ [periplasm] => D-Alanine [cytosol] + H+ [cytosol] | several | - | k141_20_36 | -
DSERt2pp: D-serine transport in via proton symport (periplasm) | H+ [periplasm] + D-Serine [periplasm] => H+ [cytosol] + D-Serine [cytosol] | several | - | k141_20_36 | -
DXYLUDtpp: 1-deoxy-d-xyluose transport | 1-deoxy-D-xylulose [periplasm] + H+ [periplasm] => 1-deoxy-D-xylulose [cytosol] + H+ [cytosol] | several | - | - | -
ETHAt2pp: Ethanolamine transport in via proton symport | Ethanolamine [periplasm] + H+ [periplasm] => Ethanolamine [cytosol] + H+ [cytosol] | several | - | k141_63_25 | -
FALDtpp: Formaldehyde transport via diffusion (periplasm) | Formaldehyde [periplasm] <=> Formaldehyde [cytosol] | several | - | none (spontaneous) | -
FEENTER2tpp: Enterochelin transport2 via ABC system periplasm | ATP [cytosol] + Enterochelin [cytosol] + H2O [cytosol] => ADP [cytosol] + Enterochelin [periplasm] + H+ [cytosol] + Phosphate [cytosol] | several | - | k141_20_16 | -
FRUpts2pp: Fructose transport via PEP:Pyr PTS (f6p generating) (periplasm) | D-Fructose [periplasm] + Phosphoenolpyruvate [cytosol] => D-Fructose 6-phosphate [cytosol] + Pyruvate [cytosol] | several | - | k141_41_49 | -
FRUptspp: D-fructose transport via PEP:Pyr PTS (periplasm) | D-Fructose [periplasm] + Phosphoenolpyruvate [cytosol] => D-Fructose 1-phosphate [cytosol] + Pyruvate [cytosol] | several | - | k141_41_49 | -
G3PEabcpp: Sn-glycerol-3-phosphoethanolamine transport via ABC system (periplasm) | ATP [cytosol] + Sn-Glycero-3-phosphoethanolamine [periplasm] + H2O [cytosol] => ADP [cytosol] + Sn-Glycero-3-phosphoethanolamine [cytosol] + H+ [cytosol] + Phosphate [cytosol] | several | - | (k141_16_130 and k141_71_6) or (k141_34_119 and k141_71_6) or (k141_12_6 and k141_63_6 and k141_71_6) | -
G3PGabcpp: Sn-glycerol-3-phosphoglycerol transport via ABC system (periplasm) | ATP [cytosol] + Glycerophosphoglycerol [periplasm] + H2O [cytosol] => ADP [cytosol] + Glycerophosphoglycerol [cytosol] + H+ [cytosol] + Phosphate [cytosol] | several | - | (k141_16_130 and k141_71_6) or (k141_34_119 and k141_71_6) or (k141_12_6 and k141_63_6 and k141_71_6) | -
GALabcpp: D-galactose transport via ABC system (periplasm) | ATP [cytosol] + D-Galactose [periplasm] + H2O [cytosol] => ADP [cytosol] + D-Galactose [cytosol] + H+ [cytosol] + Phosphate [cytosol] | several | 3.6.3.17 | k141_83_62 or (k141_16_75 and k141_16_76) or (k141_16_76 and k141_83_62) or (k141_83_60 and k141_83_62 and k141_83_63) or (k141_83_60 and k141_83_61 and k141_83_62 and k141_83_63) | -
GALt2pp: D-galactose transport in via proton symport (periplasm) | D-Galactose [periplasm] + H+ [periplasm] => D-Galactose [cytosol] + H+ [cytosol] | several | - | k141_16_138 | -
GLCabcpp: D-glucose transport via ABC system (periplasm) | ATP [cytosol] + D-Glucose [periplasm] + H2O [cytosol] => ADP [cytosol] + D-Glucose [cytosol] + H+ [cytosol] + Phosphate [cytosol] | several | 3.6.3.17 | k141_83_62 or (k141_16_75 and k141_16_76) or (k141_16_76 and k141_83_62) or (k141_41_37 and k141_71_6) | -
GLCptspp: D-glucose transport via PEP:Pyr PTS (periplasm) | D-Glucose [periplasm] + Phosphoenolpyruvate [cytosol] => D-Glucose 6-phosphate [cytosol] + Pyruvate [cytosol] | several | - | k141_41_49 | -
GLCt2pp: D-glucose transport in via proton symport (periplasm) | D-Glucose [periplasm] + H+ [periplasm] => D-Glucose [cytosol] + H+ [cytosol] | several | - | k141_16_138 | -
GLUTARt2rpp: Glutarate reversible transport via symport  periplasm | Glutarate [periplasm] + H+ [periplasm] => Glutarate [cytosol] + H+ [cytosol] | several | - | k141_83_41 | -
GLUabcpp: L-glutamate transport via ABC system (periplasm) | ATP [cytosol] + L-Glutamate [periplasm] + H2O [cytosol] => ADP [cytosol] + L-Glutamate [cytosol] + H+ [cytosol] + Phosphate [cytosol] | several | 3.6.3.21 | (k141_63_57 and k141_83_48) or (k141_83_48 and k141_83_50) or (k141_44_33 and k141_83_48 and k141_83_50) or (k141_63_57 and k141_83_48 and k141_83_50) | -
GLYC3Pabcpp: Sn-Glycerol 3-phosphate transport via ABC system (periplasm) | ATP [cytosol] + Glycerol 3-phosphate [periplasm] + H2O [cytosol] => ADP [cytosol] + Glycerol 3-phosphate [cytosol] + H+ [cytosol] + Phosphate [cytosol] | several | 3.6.3.20 | (k141_16_130 and k141_71_6) or (k141_34_119 and k141_71_6) or (k141_12_6 and k141_63_6 and k141_71_6) | -
GLYCtpp: Glycerol transport via channel (periplasm) | Glycerol [cytosol] <=> Glycerol [periplasm] | several | - | k141_41_50 (can also be spontaneous) | -
GUAt2pp: Guanine transport in via proton symport (periplasm) | Guanine [periplasm] + H+ [periplasm] => Guanine [cytosol] + H+ [cytosol] | several | - | k141_45_13 or k141_47_80 | -
GUAtpp: Guanine transport via diffusion (periplasm) | Guanine [periplasm] <=> Guanine [cytosol] | several | - | k141_45_13 or k141_82_43 | -
H2Otpp: H2O transport via diffusion (periplasm) | H2O [periplasm] <=> H2O [cytosol] | several | - | k141_27_29 or k141_41_50 (can also be spontaneous) | -
H2tpp: Hydrogen transport diffusion (periplasm) | Hydrogen [periplasm] <=> Hydrogen [cytosol] | several | - | none (spontaneous) | -
HG2tppi: Mercury  Hg2  transport via diffusion  periplasm to cytoplasm | Mercury charged 2 [periplasm] => Mercury charged 2 [cytosol] | several | - | - | -
HISabcpp: L-histidine transport via ABC system (periplasm) | ATP [cytosol] + H2O [cytosol] + L-Histidine [periplasm] => ADP [cytosol] + H+ [cytosol] + L-Histidine [cytosol] + Phosphate [cytosol] | several | 3.6.3.21 | k141_63_57 or (k141_63_57 and k141_73_3) or (k141_44_33 and k141_83_48 and k141_83_50) or (k141_63_57 and k141_73_3 and k141_83_49) or (k141_16_44 and k141_16_45 and k141_16_46 and k141_16_47) | -
HISt2rpp: L-histidine reversible transport via proton symport (periplasm) | H+ [periplasm] + L-Histidine [periplasm] => H+ [cytosol] + L-Histidine [cytosol] | several | - | k141_20_40 | -
HOMt2pp: L-homoserineserine efflux via proton symport | H+ [periplasm] + L-Homoserine [cytosol] => H+ [cytosol] + L-Homoserine [periplasm] | several | - | k141_2_61 | -
HXANt2pp: Hypoxanthine transport in via proton symport (periplasm) | H+ [periplasm] + Hypoxanthine [periplasm] => H+ [cytosol] + Hypoxanthine [cytosol] | several | - | k141_45_13 | -
HYXNtpp: Hypoxanthine transport (periplasm) | Hypoxanthine [periplasm] <=> Hypoxanthine [cytosol] | several | - | k141_45_13 | -
LYSabcpp: L-lysine transport via ABC system (periplasm) | ATP [cytosol] + H2O [cytosol] + L-Lysine [periplasm] => ADP [cytosol] + H+ [cytosol] + L-Lysine [cytosol] + Phosphate [cytosol] | several | 3.6.3.21 | k141_63_57 or (k141_44_32 and k141_73_3) or (k141_44_32 and k141_83_48) or (k141_63_57 and k141_73_3) or (k141_63_57 and k141_73_3 and k141_73_4) or (k141_44_32 and k141_44_35 and k141_73_3 and k141_83_51) | -
LYSt2pp: L-lysine transport in via proton symport (periplasm) | H+ [periplasm] + L-Lysine [periplasm] => H+ [cytosol] + L-Lysine [cytosol] | several | - | k141_39_39 | -
MALTHXabcpp: Maltohexaose transport via ABC system (periplasm) | ATP [cytosol] + H2O [cytosol] + Maltohexaose [periplasm] => ADP [cytosol] + H+ [cytosol] + Maltohexaose [cytosol] + Phosphate [cytosol] | several | - | (k141_16_63 and k141_71_6) or (k141_1_8 and k141_71_6) | -
MALTabcpp: Maltose transport via ABC system (periplasm) | ATP [cytosol] + H2O [cytosol] + Maltose [periplasm] => ADP [cytosol] + H+ [cytosol] + Maltose [cytosol] + Phosphate [cytosol] | several | 3.6.3.19 | (k141_16_63 and k141_71_6) or (k141_1_8 and k141_71_6) | -
MALTptspp: Maltose transport via PEP:Pyr PTS (periplasm) | Maltose [periplasm] + Phosphoenolpyruvate [cytosol] => Maltose 6'-phosphate [cytosol] + Pyruvate [cytosol] | several | - | k141_41_49 | -
MELIBt2pp: Melibiose transport in via symport (periplasm) | H+ [periplasm] + Melibiose [periplasm] => H+ [cytosol] + Melibiose [cytosol] | several | - | k141_44_62 | -
MEOHtrpp: Methanol reversible transport via diffusion (periplasm) | Methanol [periplasm] <=> Methanol [cytosol] | several | - | none (spontaneous) | -
METDabcpp: D-methionine transport via ABC system (periplasm) | ATP [cytosol] + H2O [cytosol] + D-Methionine [periplasm] => ADP [cytosol] + H+ [cytosol] + D-Methionine [cytosol] + Phosphate [cytosol] | several | - | k141_47_8 or (k141_47_8 and k141_47_9) | -
MMETt2pp: S-methylmethionine permease (periplasm) | H+ [periplasm] + S-Methyl-L-methionine [periplasm] => H+ [cytosol] + S-Methyl-L-methionine [cytosol] | several | - | k141_39_39 | -
NH4t4pp: Ammonium transport out via K+ antiport (periplasm) | Potassium [cytosol] + Ammonium [periplasm] => Potassium [periplasm] + Ammonium [cytosol] | several | - | k141_41_25 | -
PA120abcpp: Phosphatidate transport via ABC system (n-C12:0, periplasm) | ATP [cytosol] + H2O [cytosol] + 1,2-didodecanoyl-sn-glycerol 3-phosphate [cytosol] => ADP [cytosol] + H+ [cytosol] + 1,2-didodecanoyl-sn-glycerol 3-phosphate [periplasm] + Phosphate [cytosol] | several | - | k141_20_15 | -
PA140abcpp: Phosphatidate transport via ABC system (n-C14:0, periplasm) | ATP [cytosol] + H2O [cytosol] + 1,2-ditetradecanoyl-sn-glycerol 3-phosphate [cytosol] => ADP [cytosol] + H+ [cytosol] + 1,2-ditetradecanoyl-sn-glycerol 3-phosphate [periplasm] + Phosphate [cytosol] | several | - | k141_20_15 | -
PA141abcpp: Phosphatidate transport via ABC system (n-C14:1, periplasm) | ATP [cytosol] + H2O [cytosol] + 1,2-ditetradec-7-enoyl-sn-glycerol 3-phosphate [cytosol] => ADP [cytosol] + H+ [cytosol] + 1,2-ditetradec-7-enoyl-sn-glycerol 3-phosphate [periplasm] + Phosphate [cytosol] | several | - | k141_20_15 | -
PA160abcpp: Phosphatidate transport via ABC system (n-C16:0, periplasm) | ATP [cytosol] + H2O [cytosol] + 1,2-dihexadecanoyl-sn-glycerol 3-phosphate [cytosol] => ADP [cytosol] + H+ [cytosol] + 1,2-dihexadecanoyl-sn-glycerol 3-phosphate [periplasm] + Phosphate [cytosol] | several | - | k141_20_15 | -
PA161abcpp: Phosphatidate transport via ABC system (n-C16:1, periplasm) | ATP [cytosol] + H2O [cytosol] + 1,2-dihexadec-9-enoyl-sn-glycerol 3-phosphate [cytosol] => ADP [cytosol] + H+ [cytosol] + 1,2-dihexadec-9-enoyl-sn-glycerol 3-phosphate [periplasm] + Phosphate [cytosol] | several | - | k141_20_15 | -
PA180abcpp: Phosphatidate transport via ABC system (n-C18:0, periplasm) | ATP [cytosol] + H2O [cytosol] + 1,2-dioctadecanoyl-sn-glycerol 3-phosphate [cytosol] => ADP [cytosol] + H+ [cytosol] + 1,2-dioctadecanoyl-sn-glycerol 3-phosphate [periplasm] + Phosphate [cytosol] | several | - | k141_20_15 | -
PA181abcpp: Phosphatidate transport via ABC system (n-C18:1, periplasm) | ATP [cytosol] + H2O [cytosol] + 1,2-dioctadec-11-enoyl-sn-glycerol 3-phosphate [cytosol] => ADP [cytosol] + H+ [cytosol] + 1,2-dioctadec-11-enoyl-sn-glycerol 3-phosphate [periplasm] + Phosphate [cytosol] | several | - | k141_20_15 | -
PE120abcpp: Phosphatidylethanolamine transport via ABC system (n-C12:0, periplasm) | ATP [cytosol] + H2O [cytosol] + Phosphatidylethanolamine (didodecanoyl, n-C12:0) [cytosol] => ADP [cytosol] + H+ [cytosol] + Phosphatidylethanolamine (didodecanoyl, n-C12:0) [periplasm] + Phosphate [cytosol] | several | - | k141_20_15 | -
PE140abcpp: Phosphatidylethanolamine transport via ABC system (n-C14:0, periplasm) | ATP [cytosol] + H2O [cytosol] + Phosphatidylethanolamine (ditetradecanoyl, n-C14:0) [cytosol] => ADP [cytosol] + H+ [cytosol] + Phosphatidylethanolamine (ditetradecanoyl, n-C14:0) [periplasm] + Phosphate [cytosol] | several | - | k141_20_15 | -